Generated by homology with MetaCyc database (JunGeng/Microbiota-D3): glycerol degradation to butanol
Organism: Lachnospiraceae bacterium
6 reactions and 8 genes.

- D-glyceraldehyde 3-phosphate + NAD+ + phosphate ⇌ 3-phospho-D-glyceroyl-phosphate + NADH + H+ in the system. glyceraldehyde-3-phosphate dehydrogenase;NAD-dependent glyceraldehyde-3-phosphate dehydrogenase;NAD+-dependent glyceraldehyde-3-phosphate dehydrogenase;glyceraldehyde 3-phosphate dehydrogenase (EC 1.2.1.12), encoded by WP_009252973.1.
- ATP + 3-phospho-D-glycerate ⇌ ADP + 3-phospho-D-glyceroyl-phosphate in the system. phosphoglycerate kinase;3-phosphoglycerate kinase (EC 2.7.2.3), encoded by WP_009252972.1.
- 2-phospho-D-glycerate ⇌ 3-phospho-D-glycerate in the system. 2,3-bisphosphoglycerate-independent phosphoglycerate mutase;2,3-bisphosphoglycerate-dependent phosphoglycerate mutase;cofactor-independent phosphoglycerate mutase (EC 5.4.2.12), encoded by WP_009250866.1 or WP_009252902.1.
- 2-phospho-D-glycerate ⇌ phosphoenolpyruvate + H2O in the system. enolase;phosphoglycerate enolase;phosphopyruvate hydratase (EC 4.2.1.11), encoded by WP_009251089.1 or WP_009252897.1.
- ADP + phosphoenolpyruvate + H+ → ATP + pyruvate in the system. pyruvate kinase (EC 2.7.1.40), encoded by WP_009254865.1.
- D-glyceraldehyde 3-phosphate ⇌ glycerone phosphate in the system. triose phosphate isomerase;D-glyceraldehyde-3-phosphate aldose-ketose-isomerase;triosephosphate isomerase;triose-phosphate isomerase (EC 5.3.1.1), encoded by WP_009252971.1 or WP_009252972.1.